A KEGG organism pathway
Organism: Dictyostelium purpureum (cellular slime mold) (Eukaryotes > Protists > Amoebozoa > Dictyostelia) (part 1 of 2)
Projected from a reference pathway through KEGG orthologs, so not all of it need apply to this organism.

## Reaction sequence 1
Step 1: Acetyl-CoA <=> Acetoacetyl-CoA. 2 Acetyl-CoA <=> CoA + Acetoacetyl-CoA (R00238, EC 2.3.1.16, 2.3.1.9). Catalysed by acetyl-CoA C-acetyltransferase: DICPUDRAFT_41631; acetyl-CoA acyltransferase 1: DICPUDRAFT_93449.
Step 2: Acetoacetyl-CoA + Acetyl-CoA <=> (S)-3-Hydroxy-3-methylglutaryl-CoA. (S)-3-Hydroxy-3-methylglutaryl-CoA + CoA <=> Acetyl-CoA + H2O + Acetoacetyl-CoA (R01978, EC 2.3.3.10). Catalysed by hydroxymethylglutaryl-CoA synthase: DICPUDRAFT_159071, DICPUDRAFT_50928.
Step 3: (S)-3-Hydroxy-3-methylglutaryl-CoA <=> (R)-Mevalonate. (R)-Mevalonate + CoA + 2 NADP+ <=> (S)-3-Hydroxy-3-methylglutaryl-CoA + 2 NADPH + 2 H+ (R02082, EC 1.1.1.34). Catalysed by hydroxymethylglutaryl-CoA reductase (NADPH): DICPUDRAFT_149815, DICPUDRAFT_38386.
Step 4: (R)-Mevalonate <=> (R)-5-Phosphomevalonate. ATP + (R)-Mevalonate <=> ADP + (R)-5-Phosphomevalonate (R02245, EC 2.7.1.36). Catalysed by mevalonate kinase: DICPUDRAFT_88405.
Step 5: (R)-5-Phosphomevalonate <=> (R)-5-Diphosphomevalonate. ATP + (R)-5-Phosphomevalonate <=> ADP + (R)-5-Diphosphomevalonate (R03245, EC 2.7.4.2). Catalysed by phosphomevalonate kinase: DICPUDRAFT_147835.
Step 6: (R)-5-Diphosphomevalonate <=> Isopentenyl diphosphate. ATP + (R)-5-Diphosphomevalonate <=> ADP + Orthophosphate + Isopentenyl diphosphate + CO2 (R01121, EC 4.1.1.33). Catalysed by diphosphomevalonate decarboxylase: DICPUDRAFT_32847.
Step 7: Isopentenyl diphosphate <=> Dimethylallyl diphosphate (R01123, EC 5.3.3.2). Catalysed by isopentenyl-diphosphate Delta-isomerase: DICPUDRAFT_87320.

## Reaction sequence 2
Step 1: Acetyl-CoA + Oxaloacetate <=> Citrate. Citrate + CoA <=> Acetyl-CoA + H2O + Oxaloacetate (R00351, EC 2.3.3.1). Catalysed by citrate synthase: DICPUDRAFT_50173, DICPUDRAFT_91550, DICPUDRAFT_98481.
Step 2: Citrate <=> cis-Aconitate. Citrate <=> cis-Aconitate + H2O (R01325, EC 4.2.1.3). Catalysed by aconitate hydratase: DICPUDRAFT_45137, DICPUDRAFT_48011.
Step 3: cis-Aconitate <=> Isocitrate. Isocitrate <=> cis-Aconitate + H2O (R01900, EC 4.2.1.3). Catalysed by aconitate hydratase: DICPUDRAFT_45137, DICPUDRAFT_48011.
Step 4: Isocitrate <=> Glyoxylate. Isocitrate <=> Succinate + Glyoxylate (R00479, EC 4.1.3.1). Catalysed by isocitrate/methylisocitrate lyase: DICPUDRAFT_92549.
Step 5: Acetyl-CoA + Glyoxylate <=> (S)-Malate. (S)-Malate + CoA <=> Acetyl-CoA + H2O + Glyoxylate (R00472, EC 2.3.3.9). Catalysed by malate synthase: DICPUDRAFT_25628, DICPUDRAFT_48509.
Step 6: (S)-Malate <=> Oxaloacetate. (S)-Malate + NAD+ <=> Oxaloacetate + NADH + H+ (R00342, EC 1.1.1.37). Catalysed by malate dehydrogenase: DICPUDRAFT_91190; malate dehydrogenase: DICPUDRAFT_76668, DICPUDRAFT_91907.

## Reaction sequence 3
Step 1: Dimethylallyl diphosphate + Isopentenyl diphosphate <=> Geranyl diphosphate. Dimethylallyl diphosphate + Isopentenyl diphosphate <=> Diphosphate + Geranyl diphosphate (R01658, EC 2.5.1.1). Catalysed by farnesyl diphosphate synthase: DICPUDRAFT_147615, DICPUDRAFT_150024, DICPUDRAFT_38388, DICPUDRAFT_38391; geranylgeranyl diphosphate synthase, type III: DICPUDRAFT_30876.
Step 2: Geranyl diphosphate + Isopentenyl diphosphate <=> trans,trans-Farnesyl diphosphate. Geranyl diphosphate + Isopentenyl diphosphate <=> Diphosphate + trans,trans-Farnesyl diphosphate (R02003, EC 2.5.1.10). Catalysed by farnesyl diphosphate synthase: DICPUDRAFT_147615, DICPUDRAFT_150024, DICPUDRAFT_38388, DICPUDRAFT_38391; geranylgeranyl diphosphate synthase, type III: DICPUDRAFT_30876.
Step 3: trans,trans-Farnesyl diphosphate + Isopentenyl diphosphate <=> Geranylgeranyl diphosphate. trans,trans-Farnesyl diphosphate + Isopentenyl diphosphate <=> Diphosphate + Geranylgeranyl diphosphate (R02061, EC 2.5.1.29). Catalysed by geranylgeranyl diphosphate synthase, type III: DICPUDRAFT_30876.

## Reaction sequence 4 (genes listed for only part of it)
Step 1: trans,trans-Farnesyl diphosphate <=> Presqualene diphosphate. 2 trans,trans-Farnesyl diphosphate <=> Diphosphate + Presqualene diphosphate (R00702, EC 2.5.1.21). Catalysed by farnesyl-diphosphate farnesyltransferase: DICPUDRAFT_147378.
Step 2: Presqualene diphosphate <=> Squalene. Presqualene diphosphate + NADPH + H+ <=> Diphosphate + Squalene + NADP+ (R02872, EC 2.5.1.21). Catalysed by farnesyl-diphosphate farnesyltransferase: DICPUDRAFT_147378.
Step 3: Squalene <=> (S)-2,3-Epoxysqualene. Squalene + Oxygen + [Reduced NADPH---hemoprotein reductase] <=> (S)-2,3-Epoxysqualene + [Oxidized NADPH---hemoprotein reductase] + H2O (R02874, EC 1.14.14.17). Catalysed by squalene monooxygenase: DICPUDRAFT_49927.
Step 4: (S)-2,3-Epoxysqualene <=> Lanosterol (R03199, EC 5.4.99.7). Catalysed by lanosterol synthase: DICPUDRAFT_74059.
Step 5: Lanosterol <=> 4,4-Dimethyl-5alpha-cholesta-8,14,24-trien-3beta-ol. Lanosterol + 3 [Reduced NADPH---hemoprotein reductase] + 3 Oxygen <=> 4,4-Dimethyl-5alpha-cholesta-8,14,24-trien-3beta-ol + Formate + 3 [Oxidized NADPH---hemoprotein reductase] + 4 H2O (R05640, EC 1.14.14.154). Catalysed by sterol 14alpha-demethylase: DICPUDRAFT_93794.
Step 6: 4,4-Dimethyl-5alpha-cholesta-8,14,24-trien-3beta-ol <=> 14-Demethyllanosterol. 14-Demethyllanosterol + NADP+ <=> 4,4-Dimethyl-5alpha-cholesta-8,14,24-trien-3beta-ol + NADPH + H+ (R05639, EC 1.3.1.70). Catalysed by Delta14-sterol reductase: DICPUDRAFT_147138, DICPUDRAFT_93952.
Step 7: 14-Demethyllanosterol <=> 4alpha-Methylzymosterol-4-carboxylate. 14-Demethyllanosterol + 6 Ferrocytochrome b5 + 3 Oxygen + 6 H+ <=> 4alpha-Methylzymosterol-4-carboxylate + 6 Ferricytochrome b5 + 4 H2O (R07509, EC 1.14.18.9). Catalysed by methylsterol monooxygenase: DICPUDRAFT_156442.
Step 8: 4alpha-Methylzymosterol-4-carboxylate <=> 3-Keto-4-methylzymosterol. 4alpha-Methylzymosterol-4-carboxylate + NADP+ <=> 3-Keto-4-methylzymosterol + NADPH + H+ + CO2 (R07494, EC 1.1.1.170). Catalysed by sterol-4alpha-carboxylate 3-dehydrogenase (decarboxylating): DICPUDRAFT_79373.
Step 9: 3-Keto-4-methylzymosterol <=> 4alpha-Methylzymosterol. Reaction R07495. No gene is listed for this step.
Step 10: 4alpha-Methylzymosterol <=> 4alpha-Carboxy-5alpha-cholesta-8,24-dien-3beta-ol. 4alpha-Methylzymosterol + 6 Ferrocytochrome b5 + 3 Oxygen + 6 H+ <=> 4alpha-Carboxy-5alpha-cholesta-8,24-dien-3beta-ol + 6 Ferricytochrome b5 + 4 H2O (R12403, EC 1.14.18.9). Catalysed by methylsterol monooxygenase: DICPUDRAFT_156442.
Step 11: 4alpha-Carboxy-5alpha-cholesta-8,24-dien-3beta-ol <=> Zymosterone. 4alpha-Carboxy-5alpha-cholesta-8,24-dien-3beta-ol + NADP+ <=> Zymosterone + NADPH + H+ + CO2 (R12404, EC 1.1.1.170). Catalysed by sterol-4alpha-carboxylate 3-dehydrogenase (decarboxylating): DICPUDRAFT_79373.
Step 12: Zymosterone <=> Zymosterol. Reaction R12405. No gene is listed for this step.
Step 13: Zymosterol <=> Fecosterol. S-Adenosyl-L-methionine + Zymosterol <=> S-Adenosyl-L-homocysteine + Fecosterol (R04427, EC 2.1.1.41). Catalysed by sterol 24-C-methyltransferase: DICPUDRAFT_92595.
Step 14: Fecosterol => Episterol. Reaction R07497. No gene is listed for this step.
Step 15: Episterol <=> 5-Dehydroepisterol. Reaction R07491. No gene is listed for this step.
Step 16: 5-Dehydroepisterol <=> Ergosta-5,7,22,24(28)-tetraen-3beta-ol. Reaction R07506. No gene is listed for this step.
Step 17: Ergosta-5,7,22,24(28)-tetraen-3beta-ol <=> Ergosterol. Reaction R05641. No gene is listed for this step.
Step 18: Ergosterol => Vitamin D2. Ergosterol + hn <=> Vitamin D2 (R03677). Non-enzymatic.

## Reaction sequence 5 (genes listed for only part of it)
Step 1: D-Ribulose 1,5-bisphosphate <=> 2-Phosphoglycolate + 3-Phospho-D-glycerate. Reaction R03140. No gene is listed for this step.
Step 2: 2-Phosphoglycolate <=> Glycolate. 2-Phosphoglycolate + H2O <=> Glycolate + Orthophosphate (R01334, EC 3.1.3.18). Catalysed by phosphoglycolate phosphatase: DICPUDRAFT_152608.
Step 3: Glycolate + Oxygen <=> Glyoxylate + Hydrogen peroxide (R00475, EC 1.1.3.15). Catalysed by (S)-2-hydroxy-acid oxidase: DICPUDRAFT_97074.
Step 4: Hydrogen peroxide <=> Oxygen. 2 Hydrogen peroxide <=> Oxygen + 2 H2O (R00009, EC 1.11.1.6). Catalysed by catalase: DICPUDRAFT_50656, DICPUDRAFT_97663.
Step 5: From the product of step 3: Glyoxylate + L-Glutamate <=> 2-Oxoglutarate + Glycine. Glycine + 2-Oxoglutarate <=> Glyoxylate + L-Glutamate (R00372, EC 2.6.1.44). Catalysed by alanine-glyoxylate transaminase / serine-glyoxylate transaminase / serine-pyruvate transaminase: DICPUDRAFT_99972.
Alternative to step 5: Glyoxylate => Glycine. L-Alanine + Glyoxylate <=> Pyruvate + Glycine (R00369, EC 2.6.1.44). Catalysed by alanine-glyoxylate transaminase / serine-glyoxylate transaminase / serine-pyruvate transaminase: DICPUDRAFT_99972.
Step 6: Glycine <=> L-Serine. 5,10-Methylenetetrahydrofolate + Glycine + H2O <=> Tetrahydrofolate + L-Serine (R00945, EC 2.1.2.1). Catalysed by glycine hydroxymethyltransferase: DICPUDRAFT_53574, DICPUDRAFT_97107.
Step 7: L-Serine + Glyoxylate <=> Hydroxypyruvate + Glycine (R00588, EC 2.6.1.45). Catalysed by alanine-glyoxylate transaminase / serine-glyoxylate transaminase / serine-pyruvate transaminase: DICPUDRAFT_99972.
Step 8: Hydroxypyruvate <=> D-Glycerate. D-Glycerate + NAD+ <=> Hydroxypyruvate + NADH + H+ (R01388, EC 1.1.1.81). Catalysed by glyoxylate/hydroxypyruvate/2-ketogluconate reductase: DICPUDRAFT_147361, DICPUDRAFT_147384, DICPUDRAFT_44248, DICPUDRAFT_52429. Alternatively: D-Glycerate + NADP+ <=> Hydroxypyruvate + NADPH + H+ (R01392, EC 1.1.1.79, 1.1.1.81). Catalysed by glyoxylate/hydroxypyruvate/2-ketogluconate reductase: DICPUDRAFT_147361, DICPUDRAFT_147384, DICPUDRAFT_44248, DICPUDRAFT_52429.
Step 9: D-Glycerate <=> 3-Phospho-D-glycerate. Reaction R01514. No gene is listed for this step.
Step 10: From the product of step 7: Glycine <=> Ammonia. Glycine + Tetrahydrofolate + NAD+ <=> 5,10-Methylenetetrahydrofolate + Ammonia + CO2 + NADH + H+ (R01221, EC 1.4.1.27). Catalysed by glycine cleavage system P protein (glycine dehydrogenase): DICPUDRAFT_78309; dihydrolipoyl dehydrogenase: DICPUDRAFT_46221; glycine cleavage system T protein (aminomethyltransferase): DICPUDRAFT_43555; glycine cleavage system H protein: DICPUDRAFT_154651, DICPUDRAFT_48998, DICPUDRAFT_87860.

## Reaction sequence 6 (genes listed for only part of it)
Step 1: L-Glutamate <=> L-Glutamyl-tRNA(Glu). tRNA(Glu) + L-Glutamate + ATP <=> L-Glutamyl-tRNA(Glu) + Diphosphate + AMP (R05578, EC 6.1.1.17). Catalysed by glutamyl-tRNA synthetase: DICPUDRAFT_58973, DICPUDRAFT_98001.
Step 2: L-Glutamyl-tRNA(Glu) <=> (S)-4-Amino-5-oxopentanoate. Reaction R04109. No gene is listed for this step.
Step 3: (S)-4-Amino-5-oxopentanoate <=> 5-Aminolevulinate. Reaction R02272. No gene is listed for this step.
Step 4: 5-Aminolevulinate <=> Porphobilinogen. 2 5-Aminolevulinate <=> Porphobilinogen + 2 H2O (R00036, EC 4.2.1.24). Catalysed by porphobilinogen synthase: DICPUDRAFT_86266.
Step 5: Porphobilinogen <=> Hydroxymethylbilane. 4 Porphobilinogen + H2O <=> Hydroxymethylbilane + 4 Ammonia (R00084, EC 2.5.1.61). Catalysed by hydroxymethylbilane synthase: DICPUDRAFT_154791.
Step 6: Hydroxymethylbilane <=> Uroporphyrinogen III. Reaction R03165. No gene is listed for this step.
Step 7: Uroporphyrinogen III <=> Coproporphyrinogen III. Uroporphyrinogen III <=> Coproporphyrinogen III + 4 CO2 (R03197, EC 4.1.1.37). Catalysed by uroporphyrinogen decarboxylase: DICPUDRAFT_150614.
Step 8: Coproporphyrinogen III <=> Protoporphyrinogen IX. Coproporphyrinogen III + Oxygen <=> Protoporphyrinogen IX + 2 CO2 + 2 H2O (R03220, EC 1.3.3.3). Catalysed by coproporphyrinogen III oxidase: DICPUDRAFT_91609.
Step 9: Protoporphyrinogen IX <=> Protoporphyrin. Protoporphyrinogen IX + 3 Oxygen <=> Protoporphyrin + 3 Hydrogen peroxide (R03222, EC 1.3.3.4). Catalysed by protoporphyrinogen/coproporphyrinogen III oxidase: DICPUDRAFT_154455.
Step 10: Protoporphyrin <=> Heme. Protoporphyrin + Fe2+ <=> Heme + 2 H+ (R00310, EC 4.98.1.1). Catalysed by protoporphyrin/coproporphyrin ferrochelatase: DICPUDRAFT_46429.

## Reaction sequence 7 (genes listed for only part of it)
Step 1: L-Valine <=> 3-Methyl-2-oxobutanoic acid. L-Valine + 2-Oxoglutarate <=> 3-Methyl-2-oxobutanoic acid + L-Glutamate (R01214, EC 2.6.1.42). Catalysed by branched-chain amino acid aminotransferase: DICPUDRAFT_52851.
Step 2: 3-Methyl-2-oxobutanoic acid <=> 2-Dehydropantoate. Reaction R01226. No gene is listed for this step.
Step 3: 2-Dehydropantoate <=> (R)-Pantoate. (R)-Pantoate + NADP+ <=> 2-Dehydropantoate + NADPH + H+ (R02472, EC 1.1.1.169). Catalysed by 2-dehydropantoate 2-reductase: DICPUDRAFT_153349.
Step 4: New starting compound: L-Aspartate <=> beta-Alanine. L-Aspartate <=> beta-Alanine + CO2 (R00489, EC 4.1.1.15). Catalysed by glutamate decarboxylase: gadA (DICPUDRAFT_146669), GADB (DICPUDRAFT_51750), GADC (DICPUDRAFT_82106).
Step 5: (R)-Pantoate + beta-Alanine <=> Pantothenate. ATP + (R)-Pantoate + beta-Alanine <=> AMP + Diphosphate + Pantothenate (R02473, EC 6.3.2.1). Catalysed by pantoate--beta-alanine ligase: DICPUDRAFT_153918.

## Reaction sequence 8 (genes listed for only part of it)
Step 1: L-Methionine <=> S-Adenosyl-L-methionine. Orthophosphate + Diphosphate + S-Adenosyl-L-methionine <=> ATP + L-Methionine + H2O (R00177, EC 2.5.1.6). Catalysed by S-adenosylmethionine synthetase: DICPUDRAFT_51206, DICPUDRAFT_78411.
Step 2: S-Adenosyl-L-methionine <=> 1-Aminocyclopropane-1-carboxylate. S-Adenosyl-L-methionine <=> 1-Aminocyclopropane-1-carboxylate + 5'-Methylthioadenosine (R00179, EC 4.4.1.14). Catalysed by 1-aminocyclopropane-1-carboxylate synthase: DICPUDRAFT_152148, DICPUDRAFT_25072.
Step 3: 1-Aminocyclopropane-1-carboxylate <=> Ethylene. Reaction R07214. No gene is listed for this step.

## Further reactions
Cycloartenol <=> 24-Methylidenecycloartanol. Cycloartenol + S-Adenosyl-L-methionine <=> 24-Methylidenecycloartanol + S-Adenosyl-L-homocysteine (R07481, EC 2.1.1.41). Catalysed by sterol 24-C-methyltransferase: DICPUDRAFT_92595.
Obtusifoliol <=> 4alpha-Methyl-5alpha-ergosta-8,14,24(28)-trien-3beta-ol. Obtusifoliol + 3 [Reduced NADPH---hemoprotein reductase] + 3 Oxygen <=> 4alpha-Methyl-5alpha-ergosta-8,14,24(28)-trien-3beta-ol + Formate + 3 [Oxidized NADPH---hemoprotein reductase] + 4 H2O (R05731, EC 1.14.14.154). Catalysed by sterol 14alpha-demethylase: DICPUDRAFT_93794.
4alpha-Methyl-5alpha-ergosta-8,14,24(28)-trien-3beta-ol <=> 4alpha-Methylfecosterol. 4alpha-Methyl-5alpha-ergosta-8,14,24(28)-trien-3beta-ol + NADPH + H+ <=> 4alpha-Methylfecosterol + NADP+ (R07483, EC 1.3.1.70). Catalysed by Delta14-sterol reductase: DICPUDRAFT_147138, DICPUDRAFT_93952.
4alpha-Methylfecosterol <=> 24-Methylenelophenol (R07484, EC 5.3.3.5). Catalysed by cholestenol Delta-isomerase: DICPUDRAFT_91317.
24-Ethylidenelophenol <=> 4alpha-Carboxy-stigmasta-7,24(24(1))-dien-3beta-ol. 24-Ethylidenelophenol + 6 Ferrocytochrome b5 + 3 Oxygen + 6 H+ <=> 4alpha-Carboxy-stigmasta-7,24(24(1))-dien-3beta-ol + 6 Ferricytochrome b5 + 4 H2O (R12379, EC 1.14.18.11). Catalysed by plant 4alpha-monomethylsterol monooxygenase: DICPUDRAFT_28679, DICPUDRAFT_42415, DICPUDRAFT_76018, DICPUDRAFT_80876.
24-Methylenelophenol <=> 3beta-Hydroxyergosta-7,24(24(1))-dien-4alpha-carboxylate. 24-Methylenelophenol + 6 Ferrocytochrome b5 + 3 Oxygen + 6 H+ <=> 3beta-Hydroxyergosta-7,24(24(1))-dien-4alpha-carboxylate + 6 Ferricytochrome b5 + 4 H2O (R12378, EC 1.14.18.11). Catalysed by plant 4alpha-monomethylsterol monooxygenase: DICPUDRAFT_28679, DICPUDRAFT_42415, DICPUDRAFT_76018, DICPUDRAFT_80876.
OPC8-CoA <=> trans-2-Enoyl-OPC8-CoA. OPC8-CoA + FAD <=> trans-2-Enoyl-OPC8-CoA + FADH2 (R07888, EC 1.3.3.6). Catalysed by acyl-CoA oxidase: DICPUDRAFT_152296, DICPUDRAFT_158324, DICPUDRAFT_158763, DICPUDRAFT_33780, DICPUDRAFT_77698, DICPUDRAFT_97730.
3-Oxo-OPC8-CoA <=> OPC6-CoA. OPC6-CoA + Acetyl-CoA <=> CoA + 3-Oxo-OPC8-CoA (R07891, EC 2.3.1.16). Catalysed by acetyl-CoA acyltransferase 1: DICPUDRAFT_93449.
OPC6-CoA <=> trans-2-Enoyl-OPC6-CoA. OPC6-CoA + FAD <=> trans-2-Enoyl-OPC6-CoA + FADH2 (R07892, EC 1.3.3.6). Catalysed by acyl-CoA oxidase: DICPUDRAFT_152296, DICPUDRAFT_158324, DICPUDRAFT_158763, DICPUDRAFT_33780, DICPUDRAFT_77698, DICPUDRAFT_97730.
3-Oxo-OPC6-CoA <=> OPC4-CoA. OPC4-CoA + Acetyl-CoA <=> CoA + 3-Oxo-OPC6-CoA (R07895, EC 2.3.1.16). Catalysed by acetyl-CoA acyltransferase 1: DICPUDRAFT_93449.
OPC4-CoA <=> trans-2-Enoyl-OPC4-CoA. OPC4-CoA + FAD <=> trans-2-Enoyl-OPC4-CoA + FADH2 (R07896, EC 1.3.3.6). Catalysed by acyl-CoA oxidase: DICPUDRAFT_152296, DICPUDRAFT_158324, DICPUDRAFT_158763, DICPUDRAFT_33780, DICPUDRAFT_77698, DICPUDRAFT_97730.
3-Oxo-OPC4-CoA <=> (+)-7-Isojasmonic acid CoA. (+)-7-Isojasmonic acid CoA + Acetyl-CoA <=> CoA + 3-Oxo-OPC4-CoA (R07899, EC 2.3.1.16). Catalysed by acetyl-CoA acyltransferase 1: DICPUDRAFT_93449.
4-Coumarate <=> p-Coumaroyl-CoA. ATP + 4-Coumarate + CoA <=> AMP + Diphosphate + p-Coumaroyl-CoA (R01616, EC 6.2.1.12). Catalysed by 4-coumarate--CoA ligase: DICPUDRAFT_147305, DICPUDRAFT_26531, DICPUDRAFT_36508, DICPUDRAFT_88289.
Isopentenyl phosphate <=> Isopentenyl diphosphate. ATP + Isopentenyl phosphate <=> ADP + Isopentenyl diphosphate (R10093, EC 2.7.4.26). Catalysed by isopentenyl phosphate kinase: DICPUDRAFT_152394.
(S)-3-Methyl-2-oxopentanoic acid <=> L-Isoleucine. L-Isoleucine + 2-Oxoglutarate <=> (S)-3-Methyl-2-oxopentanoic acid + L-Glutamate (R02199, EC 2.6.1.42). Catalysed by branched-chain amino acid aminotransferase: DICPUDRAFT_52851.
Riboflavin <=> FMN. ATP + Riboflavin <=> ADP + FMN (R00549, EC 2.7.1.26). Catalysed by riboflavin kinase: DICPUDRAFT_92639.
FMN <=> FAD. ATP + FMN <=> Diphosphate + FAD (R00161, EC 2.7.7.2). Catalysed by FAD synthetase: DICPUDRAFT_31417.
2-Methoxy-6-all-trans-polyprenyl-1,4-benzoquinol <=> 5-Methoxy-2-methyl-3-(all-trans-polyprenyl)benzene-1,4-diol. S-Adenosyl-L-methionine + 2-Methoxy-6-all-trans-polyprenyl-1,4-benzoquinol <=> S-Adenosyl-L-homocysteine + 5-Methoxy-2-methyl-3-(all-trans-polyprenyl)benzene-1,4-diol (R09737, EC 2.1.1.201). Catalysed by 2-methoxy-6-polyprenyl-1,4-benzoquinol methylase: DICPUDRAFT_54286.
3,4-Dihydroxy-L-phenylalanine <=> 4,5-seco-Dopa. 3,4-Dihydroxy-L-phenylalanine + Oxygen <=> 4,5-seco-Dopa (R08836, EC 1.13.11.-). Catalysed by 4,5-DOPA dioxygenase extradiol: DICPUDRAFT_94334.
D-Fructose 6-phosphate <=> D-Mannose 6-phosphate. D-Mannose 6-phosphate <=> D-Fructose 6-phosphate (R00772, EC 5.3.1.8). Catalysed by mannose-6-phosphate isomerase: DICPUDRAFT_26332.
D-Mannose 6-phosphate <=> D-Mannose 1-phosphate (R01818, EC 5.4.2.8). Catalysed by phosphomannomutase: DICPUDRAFT_150876; phosphomannomutase: DICPUDRAFT_96520.
D-Mannose 1-phosphate <=> GDP-mannose. GTP + D-Mannose 1-phosphate <=> Diphosphate + GDP-mannose (R00885, EC 2.7.7.13). Catalysed by mannose-1-phosphate guanylyltransferase: DICPUDRAFT_159905, DICPUDRAFT_54721.
LL-2,6-Diaminoheptanedioate <=> meso-2,6-Diaminoheptanedioate (R02735, EC 5.1.1.7). Catalysed by diaminopimelate epimerase: DICPUDRAFT_155352, DICPUDRAFT_157530, DICPUDRAFT_27357.
Amylose <=> Starch (R02110, EC 2.4.1.18). Catalysed by 1,4-alpha-glucan branching enzyme: DICPUDRAFT_50145.
Ammonia <=> L-Glutamine. ATP + L-Glutamate + Ammonia <=> ADP + Orthophosphate + L-Glutamine (R00253, EC 6.3.1.2). Catalysed by glutamine synthetase: DICPUDRAFT_50065, DICPUDRAFT_53182, DICPUDRAFT_93892.
L-Glutamine <=> Carbamoyl phosphate. 2 ATP + L-Glutamine + HCO3- + H2O <=> 2 ADP + Orthophosphate + L-Glutamate + Carbamoyl phosphate (R00575, EC 6.3.5.5). Catalysed by carbamoyl-phosphate synthase / aspartate carbamoyltransferase / dihydroorotase: DICPUDRAFT_31008.
Phenylpyruvate <=> L-Phenylalanine. L-Phenylalanine + 2-Oxoglutarate <=> Phenylpyruvate + L-Glutamate (R00694, EC 2.6.1.1, 2.6.1.5). Catalysed by tyrosine aminotransferase: DICPUDRAFT_32147; aspartate aminotransferase, cytoplasmic: DICPUDRAFT_93284; aspartate aminotransferase, mitochondrial: DICPUDRAFT_92991.
O-Acetyl-L-serine + Hydrogen sulfide <=> L-Cysteine. O-Acetyl-L-serine + Hydrogen sulfide <=> L-Cysteine + Acetate (R00897, EC 2.5.1.47). Catalysed by cysteine synthase: DICPUDRAFT_150573.
trans,trans-Farnesyl diphosphate <=> ditrans,polycis-Polyprenyl diphosphate. trans,trans-Farnesyl diphosphate + n Isopentenyl diphosphate <=> ditrans,polycis-Polyprenyl diphosphate + n Diphosphate (R05556, EC 2.5.1.87). Catalysed by ditrans,polycis-polyprenyl diphosphate synthase: DICPUDRAFT_150424.
trans,trans-Farnesyl diphosphate <=> all-trans-Decaprenyl diphosphate. trans,trans-Farnesyl diphosphate + 7 Isopentenyl diphosphate <=> all-trans-Decaprenyl diphosphate + 7 Diphosphate (R09249, EC 2.5.1.91). Catalysed by decaprenyl-diphosphate synthase subunit 1: DICPUDRAFT_157686.
trans,trans-Farnesyl diphosphate <=> S-Farnesyl protein. trans,trans-Farnesyl diphosphate + Protein-cysteine <=> S-Farnesyl protein + Diphosphate (R09844, EC 2.5.1.58). Catalysed by protein farnesyltransferase subunit beta: DICPUDRAFT_41593; protein farnesyltransferase/geranylgeranyltransferase type-1 subunit alpha: DICPUDRAFT_28303, DICPUDRAFT_75786.
S-Farnesyl protein <=> Protein C-terminal S-farnesyl-L-cysteine. S-Farnesyl protein + H2O <=> Protein C-terminal S-farnesyl-L-cysteine + Peptide (R09845, EC 3.4.24.84). Catalysed by STE24 endopeptidase: DICPUDRAFT_42327, DICPUDRAFT_97757; intramembrane prenyl-peptidase: DICPUDRAFT_147553.
Protein C-terminal S-farnesyl-L-cysteine <=> Protein C-terminal S-farnesyl-L-cysteine methyl ester. S-Adenosyl-L-methionine + Protein C-terminal S-farnesyl-L-cysteine <=> S-Adenosyl-L-homocysteine + Protein C-terminal S-farnesyl-L-cysteine methyl ester (R04496, EC 2.1.1.100). Catalysed by protein-S-isoprenylcysteine O-methyltransferase: DICPUDRAFT_58140.
Farnesylcysteine <=> 2-trans,6-trans-Farnesal. Farnesylcysteine + Oxygen + H2O <=> 2-trans,6-trans-Farnesal + L-Cysteine + Hydrogen peroxide (R09562, EC 1.8.3.5, 1.8.3.6). Catalysed by prenylcysteine oxidase / farnesylcysteine lyase: DICPUDRAFT_94966.
Lanosterol <=> 4,4-Dimethyl-5alpha-cholesta-8,14,24-trien-3beta-ol. Lanosterol + 6 Reduced ferredoxin + 6 H+ + 3 Oxygen <=> 4,4-Dimethyl-5alpha-cholesta-8,14,24-trien-3beta-ol + Formate + 6 Oxidized ferredoxin + 4 H2O (R12323, EC 1.14.15.36). Catalysed by sterol 14alpha-demethylase: DICPUDRAFT_93794.
Acyl-carrier protein + Malonyl-CoA <=> Malonyl-[acyl-carrier protein]. Malonyl-CoA + Acyl-carrier protein <=> CoA + Malonyl-[acyl-carrier protein] (R01626, EC 2.3.1.39). Catalysed by [acyl-carrier-protein] S-malonyltransferase: DICPUDRAFT_38439.
Acetyl-CoA + Oxaloacetate <=> Citrate. ATP + Citrate + CoA <=> ADP + Orthophosphate + Acetyl-CoA + Oxaloacetate (R00352, EC 2.3.3.8). Catalysed by ATP citrate (pro-S)-lyase: DICPUDRAFT_54141, DICPUDRAFT_91676.
Acetyl-CoA <=> Malonyl-CoA. ATP + Acetyl-CoA + HCO3- <=> ADP + Orthophosphate + Malonyl-CoA (R00742, EC 6.4.1.2). Catalysed by acetyl-CoA carboxylase / biotin carboxylase 1: DICPUDRAFT_50897.
Acetaldehyde <=> Acetate. Acetaldehyde + NAD+ + H2O <=> Acetate + NADH + H+ (R00710, EC 1.2.1.3). Catalysed by aldehyde dehydrogenase (NAD+): DICPUDRAFT_152496, DICPUDRAFT_158600, DICPUDRAFT_97970; aldehyde dehydrogenase family 7 member A1: DICPUDRAFT_151785.
Acetate <=> Acetyl-CoA. ATP + Acetate + CoA <=> AMP + Diphosphate + Acetyl-CoA (R00235, EC 6.2.1.1). Catalysed by acetyl-CoA synthetase: DICPUDRAFT_159099, DICPUDRAFT_51144.
Propanoyl-CoA + Acetyl-CoA <=> 2-Methylacetoacetyl-CoA. Propanoyl-CoA + Acetyl-CoA <=> CoA + 2-Methylacetoacetyl-CoA (R00927, EC 2.3.1.16). Catalysed by acetyl-CoA acyltransferase 1: DICPUDRAFT_93449.
cis-beta-D-Glucosyl-2-hydroxycinnamate <=> cis-2-Hydroxycinnamate. cis-beta-D-Glucosyl-2-hydroxycinnamate + H2O <=> cis-2-Hydroxycinnamate + D-Glucose (R04998, EC 3.2.1.21). Catalysed by beta-glucosidase: DICPUDRAFT_48170.
trans-Cinnamate <=> Cinnamoyl-CoA. ATP + trans-Cinnamate + CoA <=> AMP + Diphosphate + Cinnamoyl-CoA (R02255, EC 6.2.1.12). Catalysed by 4-coumarate--CoA ligase: DICPUDRAFT_147305, DICPUDRAFT_26531, DICPUDRAFT_36508, DICPUDRAFT_88289.
Acetaldehyde <=> Acetate. Acetaldehyde + NADP+ + H2O <=> Acetate + NADPH + H+ (R00711, EC 1.2.1.5). Catalysed by aldehyde dehydrogenase (NAD(P)+): DICPUDRAFT_150618.
Very-long-chain acyl-CoA + Malonyl-CoA <=> Very-long-chain 3-oxoacyl-CoA. Very-long-chain acyl-CoA + Malonyl-CoA <=> Very-long-chain 3-oxoacyl-CoA + CO2 + CoA (R10825, EC 2.3.1.199). Catalysed by fatty acid elongase 3: DICPUDRAFT_159984; elongation of very long chain fatty acids protein 4: DICPUDRAFT_27790, DICPUDRAFT_33776; 3-ketoacyl-CoA synthase: DICPUDRAFT_53740.
Malonyl-CoA <=> Dodecanoyl-[acyl-carrier protein]. Malonyl-CoA + Acetyl-CoA <=> Dodecanoyl-[acyl-carrier protein] (R11671). Catalysed by [acyl-carrier-protein] S-malonyltransferase: DICPUDRAFT_38439.
L-Aspartate <=> Oxaloacetate. L-Aspartate + 2-Oxoglutarate <=> Oxaloacetate + L-Glutamate (R00355, EC 2.6.1.1). Catalysed by aspartate aminotransferase, cytoplasmic: DICPUDRAFT_93284; aspartate aminotransferase, mitochondrial: DICPUDRAFT_92991.
Oxaloacetate <=> Phosphoenolpyruvate. ATP + Oxaloacetate <=> ADP + Phosphoenolpyruvate + CO2 (R00341, EC 4.1.1.49). Catalysed by phosphoenolpyruvate carboxykinase (ATP): DICPUDRAFT_47664.
Pyruvate <=> Phosphoenolpyruvate. ATP + Pyruvate <=> ADP + Phosphoenolpyruvate (R00200, EC 2.7.1.40). Catalysed by pyruvate kinase: DICPUDRAFT_50437.
Pyruvate <=> Acetyl-CoA. Pyruvate + CoA + NAD+ <=> Acetyl-CoA + CO2 + NADH + H+ (R00209, EC 1.2.1.104). Catalysed by pyruvate dehydrogenase E1 component subunit alpha: DICPUDRAFT_146888; pyruvate dehydrogenase E1 component subunit beta: DICPUDRAFT_51682; dihydrolipoyl dehydrogenase: DICPUDRAFT_46221; pyruvate dehydrogenase E2 component (dihydrolipoyllysine-residue acetyltransferase): DICPUDRAFT_149003.
Oxaloacetate <=> Phosphoenolpyruvate. GTP + Oxaloacetate <=> GDP + Phosphoenolpyruvate + CO2 (R00431, EC 4.1.1.32). Catalysed by phosphoenolpyruvate carboxykinase (GTP): DICPUDRAFT_152772.
Oxaloacetate <=> Phosphoenolpyruvate. ITP + Oxaloacetate <=> IDP + Phosphoenolpyruvate + CO2 (R00726, EC 4.1.1.32). Catalysed by phosphoenolpyruvate carboxykinase (GTP): DICPUDRAFT_152772.
Caffeate <=> Caffeoyl-CoA. ATP + Caffeate + CoA <=> AMP + Diphosphate + Caffeoyl-CoA (R01943, EC 6.2.1.12). Catalysed by 4-coumarate--CoA ligase: DICPUDRAFT_147305, DICPUDRAFT_26531, DICPUDRAFT_36508, DICPUDRAFT_88289.
Ferulate <=> Feruloyl-CoA. ATP + Ferulate + CoA <=> AMP + Diphosphate + Feruloyl-CoA (R02194, EC 6.2.1.12). Catalysed by 4-coumarate--CoA ligase: DICPUDRAFT_147305, DICPUDRAFT_26531, DICPUDRAFT_36508, DICPUDRAFT_88289.
Sinapate <=> Sinapoyl-CoA. ATP + Sinapate + CoA <=> AMP + Diphosphate + Sinapoyl-CoA (R02221, EC 6.2.1.12). Catalysed by 4-coumarate--CoA ligase: DICPUDRAFT_147305, DICPUDRAFT_26531, DICPUDRAFT_36508, DICPUDRAFT_88289.
5-Hydroxyferulic acid <=> 5-Hydroxyferuloyl-CoA. 5-Hydroxyferulic acid + CoA + ATP <=> 5-Hydroxyferuloyl-CoA + AMP + Diphosphate (R06583, EC 6.2.1.12). Catalysed by 4-coumarate--CoA ligase: DICPUDRAFT_147305, DICPUDRAFT_26531, DICPUDRAFT_36508, DICPUDRAFT_88289.
Dopamine <=> 3,4-Dihydroxyphenylacetaldehyde. Dopamine + H2O + Oxygen <=> 3,4-Dihydroxyphenylacetaldehyde + Ammonia + Hydrogen peroxide (R04300, EC 1.4.3.4). Catalysed by monoamine oxidase: DICPUDRAFT_152779, DICPUDRAFT_28644, DICPUDRAFT_50048, DICPUDRAFT_58486.
L-Tyrosine <=> 3-(4-Hydroxyphenyl)pyruvate. L-Tyrosine + 2-Oxoglutarate <=> 3-(4-Hydroxyphenyl)pyruvate + L-Glutamate (R00734, EC 2.6.1.1, 2.6.1.5). Catalysed by tyrosine aminotransferase: DICPUDRAFT_32147; aspartate aminotransferase, cytoplasmic: DICPUDRAFT_93284; aspartate aminotransferase, mitochondrial: DICPUDRAFT_92991.
Dimethylallyl diphosphate <=> tRNA containing 6-isopentenyladenosine. Dimethylallyl diphosphate + tRNA adenine <=> Diphosphate + tRNA containing 6-isopentenyladenosine (R01122, EC 2.5.1.75). Catalysed by tRNA dimethylallyltransferase: IPTB (DICPUDRAFT_151185), IPTC (DICPUDRAFT_43833).
2-Oxoglutarate <=> Succinyl-CoA. 2-Oxoglutarate + CoA + NAD+ <=> Succinyl-CoA + CO2 + NADH + H+ (R08549, EC 1.2.1.105). Catalysed by 2-oxoglutarate dehydrogenase E1 component: DICPUDRAFT_56740; dihydrolipoyl dehydrogenase: DICPUDRAFT_46221; 2-oxoglutarate dehydrogenase E2 component (dihydrolipoamide succinyltransferase): DICPUDRAFT_46241.
L-Glutamate <=> N-Acetyl-L-glutamate. Acetyl-CoA + L-Glutamate <=> CoA + N-Acetyl-L-glutamate (R00259, EC 2.3.1.1). Catalysed by glutamate N-acetyltransferase / amino-acid N-acetyltransferase: DICPUDRAFT_47757.
Uroporphyrinogen I <=> Coproporphyrinogen I. Uroporphyrinogen I <=> Coproporphyrinogen I + 4 CO2 (R04972, EC 4.1.1.37). Catalysed by uroporphyrinogen decarboxylase: DICPUDRAFT_150614.
Coproporphyrinogen III <=> Coproporphyrin III. Coproporphyrinogen III + 3 Oxygen <=> Coproporphyrin III + 3 Hydrogen peroxide (R04178, EC 1.3.3.15). Catalysed by protoporphyrinogen/coproporphyrinogen III oxidase: DICPUDRAFT_154455.
Heme <=> Heme O. Heme + H2O + trans,trans-Farnesyl diphosphate <=> Heme O + Diphosphate (R07411, EC 2.5.1.141). Catalysed by heme o synthase: DICPUDRAFT_81366.
Heme O <=> Heme A. Heme O + H2O + 2 Acceptor <=> Heme A + 2 Reduced acceptor (R07412, EC 1.17.99.9). Catalysed by heme a synthase: DICPUDRAFT_54540.
3-Phospho-D-glycerate <=> 3-Phospho-D-glyceroyl phosphate. ATP + 3-Phospho-D-glycerate <=> ADP + 3-Phospho-D-glyceroyl phosphate (R01512, EC 2.7.2.3). Catalysed by phosphoglycerate kinase: DICPUDRAFT_48421.
3-Phospho-D-glycerate <=> 3-Phosphonooxypyruvate. 3-Phospho-D-glycerate + NAD+ <=> 3-Phosphonooxypyruvate + NADH + H+ (R01513, EC 1.1.1.95). Catalysed by D-3-phosphoglycerate dehydrogenase / 2-oxoglutarate reductase: DICPUDRAFT_57993.
L-Serine <=> Pyruvate. L-Serine <=> Pyruvate + Ammonia (R00220, EC 4.3.1.17, 4.3.1.19). Catalysed by threonine dehydratase: DICPUDRAFT_51500; L-serine/L-threonine ammonia-lyase: DICPUDRAFT_98285.
O-Phospho-L-serine <=> 3-Phosphonooxypyruvate. O-Phospho-L-serine + 2-Oxoglutarate <=> 3-Phosphonooxypyruvate + L-Glutamate (R04173, EC 2.6.1.52). Catalysed by phosphoserine aminotransferase: DICPUDRAFT_146760.
L-Serine <=> L-Cysteine. L-Serine + Hydrogen sulfide <=> L-Cysteine + H2O (R00891, EC 4.2.1.22). Catalysed by cystathionine beta-synthase: DICPUDRAFT_49929, DICPUDRAFT_89388.
L-Serine <=> L-Cystathionine. L-Serine + L-Homocysteine <=> L-Cystathionine + H2O (R01290, EC 4.2.1.22). Catalysed by cystathionine beta-synthase: DICPUDRAFT_49929, DICPUDRAFT_89388.
L-Cystathionine <=> L-Cysteine. L-Cystathionine + H2O <=> L-Cysteine + Ammonia + 2-Oxobutanoate (R01001, EC 4.4.1.1). Catalysed by cystathionine gamma-lyase: DICPUDRAFT_147848.
L-Cystathionine <=> L-Homocysteine. L-Cystathionine + H2O <=> L-Homocysteine + Ammonia + Pyruvate (R01286, EC 4.4.1.13). Catalysed by kynurenine---oxoglutarate transaminase / cysteine-S-conjugate beta-lyase / glutamine---phenylpyruvate transaminase: DICPUDRAFT_78310.
L-Homocysteine <=> L-Methionine. 5-Methyltetrahydrofolate + L-Homocysteine <=> Tetrahydrofolate + L-Methionine (R00946, EC 2.1.1.13). Catalysed by 5-methyltetrahydrofolate--homocysteine methyltransferase: DICPUDRAFT_98639.
2-Oxo-5-methylthiopentanoic acid <=> Homomethionine. 2-Oxo-5-methylthiopentanoic acid + L-Amino acid <=> Homomethionine + 2-Oxo acid (R08622, EC 2.6.1.-). Catalysed by branched-chain amino acid aminotransferase: DICPUDRAFT_52851.
L-Homocysteine <=> L-Methionine. 5-Methyltetrahydropteroyltri-L-glutamate + L-Homocysteine <=> Tetrahydropteroyltri-L-glutamate + L-Methionine (R04405, EC 2.1.1.14). Catalysed by 5-methyltetrahydropteroyltriglutamate--homocysteine methyltransferase: DICPUDRAFT_51014.
2-Phospho-D-glycerate <=> Phosphoenolpyruvate. 2-Phospho-D-glycerate <=> Phosphoenolpyruvate + H2O (R00658, EC 4.2.1.11). Catalysed by enolase 1/2/3: DICPUDRAFT_54877.
2-Phospho-D-glycerate <=> 3-Phospho-D-glycerate (R01518, EC 5.4.2.11). Catalysed by 2,3-bisphosphoglycerate-dependent phosphoglycerate mutase: DICPUDRAFT_93916.

This pathway is Biosynthesis of secondary metabolites - Dictyostelium purpureum (cellular slime mold).
KEGG pathway dpp01110
Class: Pathway map
